One subsystem of AGORA2 Salmonella enterica subsp enterica serovar Enteritidis str CVM N202, a genome-scale metabolic model of Salmonella enterica subsp enterica serovar Enteritidis str CVM N202, version 2.01: 33 reactions and 33 genes.

1. 5-deoxyadenosine nuclosidase
   5-Deoxyadenosine + H2O → 5-deoxyribose + Adenine  (cytosol)

2. acetylornithine transaminase, EC 2.6.1.11
   N(2)-acetyl-L-ornithine + 2-Oxoglutarate ⇌ 2-acetamido-5-oxopentanoate + L-glutamate  (cytosol)
   Genes: 925127.3.4068_7.peg

3. glutamate 5-kinase, EC 2.7.2.11
   ATP + L-glutamate → ADP + L-Glutamate 5-phosphate  (cytosol)
   Genes: 925127.3.2857.peg

4. Glutamate-5-semialdehyde dehydrogenase, reversible, EC 1.2.1.41
   L-Glutamate 5-phosphate + H+ + NADPH ⇌ L-Glutamate 5-semialdehyde + NADP+ + phosphate  (cytosol)
   Genes: 925127.3.2858.peg

5. ornithine transacetylase, EC 2.3.1.35
   N(2)-acetyl-L-ornithine + L-glutamate ⇌ N-acetyl-L-glutamate(2-) + Ornithine  (cytosol)
   Genes: 925127.3.4067.peg

6. acetylglutamate kinase, EC 2.7.2.8
   N-acetyl-L-glutamate(2-) + ATP → N-acetyl-L-gamma-glutamyl phosphate(3-) + ADP  (cytosol)
   Genes: SEEEN202_RS42930

7. Adenosylmethionine Decarboxylase, EC 4.1.1.50
   S-Adenosyl-L-methionine + H+ → S-Adenosylmethioninamine + CO2  (cytosol)
   Genes: SEEEN202_RS40400

8. allophanate hydrolase, EC 3.5.1.54
   Allophanate + H2O + 3 H+ → 2 CO2 + 2 Ammonium  (cytosol)
   Genes: SEEEN202_RS45790 and SEEEN202_RS45785

9. amidase, EC 3.5.1.4
   4-Guanidinobutanamide + H2O → 4-Guanidinobutanoate + Ammonium  (cytosol)
   Genes: SEEEN202_RS45370 or SEEEN202_RS37265

10. amidase, EC 3.5.1.4
   H2O + 2-Phenylacetamide → Ammonium + phenylacetate  (cytosol)
   Genes: SEEEN202_RS45370 or SEEEN202_RS37265

11. amidase, EC 3.5.1.4
   Acetamide + H2O → Acetate + Ammonium  (cytosol)
   Genes: SEEEN202_RS37265 or SEEEN202_RS45370

12. amidase, EC 3.5.1.4
   Acrylamide + H2O → acrylate + Ammonium  (cytosol)
   Genes: SEEEN202_RS37265 or SEEEN202_RS45370

13. Arginine deiminase, EC 3.5.3.6
   L-arginine + H2O → L-citrulline + Ammonium  (cytosol)
   Genes: SEEEN202_RS31530

14. arginine decarboxylase, EC 4.1.1.19
   L-arginine + H+ → agmatinium(2+) + CO2  (cytosol)
   Genes: SEEEN202_RS32255 or SEEEN202_RS36400

15. agmatinase, EC 3.5.3.11
   agmatinium(2+) + H2O → Putrescine + Urea  (cytosol)
   Genes: SEEEN202_RS36445

16. Putrescine Transaminase, EC 2.6.1.29
   2-Oxoglutarate + Putrescine → 4-Aminobutanal + L-glutamate  (cytosol)
   Genes: SEEEN202_RS35750

17. Arginine succinyltransferase, EC 2.3.1.109
   L-arginine + Succinyl-CoA → CoA + H+ + N2-Succinyl-L-arginine  (cytosol)
   Genes: SEEEN202_RS27300

18. Succinylarginine dihydrolase, EC 2.6.1.69
   2 H2O + 2 H+ + N2-Succinyl-L-arginine → CO2 + 2 Ammonium + N2-Succinyl-L-ornithine  (cytosol)
   Genes: SEEEN202_RS27290

19. Succinylornithine transaminase, EC 2.6.1.81
   2-Oxoglutarate + N2-Succinyl-L-ornithine → L-glutamate + N2-Succinyl-L-glutamate 5-semialdehyde  (cytosol)
   Genes: SEEEN202_RS27305

20. Succinylglutamic semialdehyde dehydrogenase, EC 1.2.1.71
   H2O + NAD+ + N2-Succinyl-L-glutamate 5-semialdehyde → 2 H+ + NADH + N2-Succinyl-L-glutamate  (cytosol)
   Genes: SEEEN202_RS27295

21. Succinylglutamate desuccinylase, EC 3.5.1.96
   H2O + N2-Succinyl-L-glutamate → L-glutamate + Succinate  (cytosol)
   Genes: SEEEN202_RS27285

22. Carbamate kinase, EC 2.7.2.2
   ATP + CO2 + Ammonium ⇌ ADP + Carbamoyl phosphate + 2 H+  (cytosol)
   Genes: SEEEN202_RS44925 or SEEEN202_RS31535

23. L-Erythro-4-Hydroxyglutamate:2-Oxoglutarate Aminotransferase, EC 2.6.1.1
   2-Oxoglutarate + erythro-4-hydroxy-L-glutamate(1-) → 4-hydroxy-2-oxoglutarate(2-) + L-glutamate  (cytosol)
   Genes: SEEEN202_RS41005 or SEEEN202_RS42845

24. 2-dehydro-3-deoxy-phosphogluconate aldolase, EC 4.1.2.14
   4-hydroxy-2-oxoglutarate(2-) ⇌ glyoxylate + Pyruvate  (cytosol)
   Genes: SEEEN202_RS42090 and (SEEEN202_RS42090 or SEEEN202_RS31625 or SEEEN202_RS37750)

25. methylthioadenosine nucleosidase, EC 3.2.2.16
   5-Methylthioadenosine + H2O → 5-Methylthio-D-ribose + Adenine  (cytosol)
   Genes: SEEEN202_RS40610 and SEEEN202_RS40610

26. L-ProlineNADP+ 5-oxidoreductase, EC 1.5.1.2
   NADP+ + L-proline ⇌ 1-Pyrroline-5-carboxylate + 2 H+ + NADPH  (cytosol)
   Genes: SEEEN202_RS44215

27. L-ProlineNAD+ 5-Oxidoreductase, EC 1.5.1.2, 1.5.99.8
   NAD+ + L-proline → 1-Pyrroline-5-carboxylate + 2 H+ + NADH  (cytosol)
   Genes: SEEEN202_RS44215

28. Proline Dehydrogenase, EC 1.5.-.-, 1.5.99.8
   FAD + L-proline → 1-Pyrroline-5-carboxylate + FADH2 + H+  (cytosol)
   Genes: SEEEN202_RS41395 or SEEEN202_RS47155

29. Proline dehydrogenase (trans-4-Hydroxy-L-proline), EC 1.5.99.8
   trans-4-hydroxy-L-proline + FAD ⇌ L-1-Pyrroline-3-hydroxy-5-carboxylate + FADH2 + H+  (cytosol)
   Genes: SEEEN202_RS41395 or SEEEN202_RS47155

30. Glutathionylspermidine amidase, EC 3.5.1.78
   Glutathionylspermidine + H2O → Reduced glutathione + Spermidine  (cytosol)
   Genes: SEEEN202_RS36145

31. Glutathionylspermidine synthetase, EC 6.3.1.8
   ATP + Reduced glutathione + Spermidine → ADP + Glutathionylspermidine + H+ + phosphate  (cytosol)
   Genes: SEEEN202_RS36145

32. Spermidine acetyltransferase, EC 2.3.1.57
   Acetyl-CoA + Spermidine → N(1)-acetylspermidinium(2+) + CoA + H+  (cytosol)
   Genes: SEEEN202_RS26015

33. Spermidine acetyltransferase (N8), EC 2.3.1.57, 2.6.1.29
   Acetyl-CoA + Spermidine → CoA + H+ + N(8)-acetylspermidinium(2+)  (cytosol)
   Genes: SEEEN202_RS26015

Genes: SEEEN202_RS42930, 925127.3.4068_7.peg, SEEEN202_RS40400, SEEEN202_RS36445, SEEEN202_RS45790, SEEEN202_RS45785, SEEEN202_RS45370, SEEEN202_RS37265, SEEEN202_RS31530, SEEEN202_RS32255, SEEEN202_RS36400, SEEEN202_RS27300, SEEEN202_RS44925, SEEEN202_RS31535, SEEEN202_RS42090, SEEEN202_RS31625, SEEEN202_RS37750, SEEEN202_RS41005, SEEEN202_RS42845, 925127.3.2858.peg, 925127.3.2857.peg, SEEEN202_RS36145, SEEEN202_RS40610, 925127.3.4067.peg, SEEEN202_RS44215, SEEEN202_RS41395, SEEEN202_RS47155, SEEEN202_RS35750, SEEEN202_RS27290, SEEEN202_RS27285, SEEEN202_RS27295, SEEEN202_RS27305, SEEEN202_RS26015

Subsystem: Arginine and proline metabolism